Pathway: Metabolic pathways - Brevibacillus humidisoli (part 5 of 8)
KEGG pathway bhui01100
Organism: Brevibacillus humidisoli (Prokaryotes > Bacteria > Bacilli > Brevibacillus)
Genes are placed on KEGG's reference pathway by orthology. The organism may not use every step.

## Cysteine biosynthesis, methionine => cysteine (module M00609, partly present)
3) S-Adenosyl-L-homocysteine <=> S-Ribosyl-L-homocysteine. S-Adenosyl-L-homocysteine + H2O <=> S-Ribosyl-L-homocysteine + Adenine (R00194, EC 3.2.2.9). Catalysed by adenosylhomocysteine nucleosidase: LOK74_14725, LOK74_21830.
4) S-Ribosyl-L-homocysteine <=> L-Homocysteine. Reaction R01291. No gene is listed for this step.
5) L-Homocysteine <=> L-Cystathionine. O-Acetyl-L-serine + L-Homocysteine <=> L-Cystathionine + Acetate (R10305, EC 2.5.1.134). Catalysed by cystathionine beta-synthase (O-acetyl-L-serine): cysK (LOK74_16640).
6) L-Cystathionine <=> L-Cysteine. L-Cystathionine + H2O <=> L-Cysteine + Ammonia + 2-Oxobutanoate (R01001, EC 4.4.1.1). Catalysed by cystathionine gamma-lyase / homocysteine desulfhydrase: LOK74_16635.

## Adenine ribonucleotide degradation, AMP => Urate (module M00958, partly present)
1) AMP <=> IMP. Reaction R00181. No gene is listed for this step.
2) IMP <=> Inosine. IMP + H2O <=> Inosine + Orthophosphate (R01126, EC 3.1.3.5). Catalysed by 5'/3'-nucleotidase: surE (LOK74_03940), surE (LOK74_12545); 5'-nucleotidase / UDP-sugar diphosphatase: LOK74_13395.
3) From the substrate of step 1: AMP <=> Adenosine. AMP + H2O <=> Adenosine + Orthophosphate (R00183, EC 3.1.3.5). Catalysed by 5'/3'-nucleotidase: surE; 5'-nucleotidase / UDP-sugar diphosphatase: LOK74_13395.
4) Adenosine <=> Inosine. Adenosine + H2O <=> Inosine + Ammonia (R01560, EC 3.5.4.4). Catalysed by purine-nucleoside/S-methyl-5'-thioadenosine phosphorylase / adenosine deaminase: pgeF.
5) Inosine <=> Hypoxanthine. Inosine + Orthophosphate <=> Hypoxanthine + alpha-D-Ribose 1-phosphate (R01863, EC 2.4.2.1). Catalysed by purine-nucleoside phosphorylase: LOK74_10400, LOK74_10405; purine-nucleoside phosphorylase: deoD (LOK74_06245); purine-nucleoside/S-methyl-5'-thioadenosine phosphorylase / adenosine deaminase: pgeF.
6) Hypoxanthine <=> Xanthine. Reaction R01768 or R01769. No gene is listed for this step.
7) Xanthine <=> Urate. Reaction R02103 or R02107. No gene is listed for this step.

## Phenylalanine biosynthesis, chorismate => phenylpyruvate => phenylalanine (module M00024, partly present)
1) Chorismate <=> Prephenate (R01715, EC 5.4.99.5). Catalysed by chorismate mutase: aroH (LOK74_09890); chorismate mutase: LOK74_13230; 3-deoxy-7-phosphoheptulonate synthase / chorismate mutase: LOK74_14735.
2) Prephenate <=> Phenylpyruvate. Prephenate <=> Phenylpyruvate + H2O + CO2 (R01373, EC 4.2.1.51, 4.2.1.91). Catalysed by cyclohexadienyl dehydratase: LOK74_02485; prephenate dehydratase: pheA (LOK74_13210).
3) Phenylpyruvate <=> L-Phenylalanine. L-Phenylalanine + 2-Oxoglutarate <=> Phenylpyruvate + L-Glutamate (R00694, EC 2.6.1.1, 2.6.1.9). Catalysed by aspartate aminotransferase: LOK74_09665; histidinol-phosphate aminotransferase: hisC.

## Coenzyme M biosynthesis (module M00358, partly present)
1) Phosphoenolpyruvate <=> (2R)-O-Phospho-3-sulfolactate. (2R)-O-Phospho-3-sulfolactate <=> Sulfite + Phosphoenolpyruvate (R07476, EC 4.4.1.19). Catalysed by phosphosulfolactate synthase: LOK74_10715.
2) (2R)-O-Phospho-3-sulfolactate <=> (2R)-3-Sulfolactate. (2R)-O-Phospho-3-sulfolactate + H2O <=> (2R)-3-Sulfolactate + Orthophosphate (R05789, EC 3.1.3.71). Catalysed by 2-phosphosulfolactate phosphatase: LOK74_10720.
3) (2R)-3-Sulfolactate <=> 3-Sulfopyruvate. (2R)-3-Sulfolactate + NAD+ <=> 3-Sulfopyruvate + NADH + H+ (R07136, EC 1.1.1.37). Catalysed by malate dehydrogenase: mdh.
4) 3-Sulfopyruvate <=> Sulfoacetaldehyde. Reaction R05774. No gene is listed for this step.
5) Sulfoacetaldehyde <=> Coenzyme M. Reaction R09153. No gene is listed for this step.

## Methionine degradation (module M00035, partly present)
1) L-Methionine <=> S-Adenosyl-L-methionine. Reaction R00177 (metK), as in step 1 of module M00034.
2) S-Adenosyl-L-methionine <=> S-Adenosyl-L-homocysteine. S-Adenosyl-L-methionine + DNA cytosine <=> S-Adenosyl-L-homocysteine + 5-Methylcytosine in DNA (R04858, EC 2.1.1.37). Catalysed by DNA (cytosine-5)-methyltransferase 1: LOK74_03665, LOK74_20605, LOK74_20610.
3) S-Adenosyl-L-homocysteine <=> L-Homocysteine. S-Adenosyl-L-homocysteine + H2O <=> Adenosine + L-Homocysteine (R00192, EC 3.13.2.1). Catalysed by adenosylhomocysteinase: LOK74_05270.
4) L-Serine + L-Homocysteine <=> L-Cystathionine. Reaction R01290. No gene is listed for this step.

## C1-unit interconversion, prokaryotes (module M00140, partly present)
1) Tetrahydrofolate <=> 5,10-Methylenetetrahydrofolate. 5,10-Methylenetetrahydrofolate + Glycine + H2O <=> Tetrahydrofolate + L-Serine (R00945, EC 2.1.2.1). Catalysed by glycine hydroxymethyltransferase: LOK74_19430.
2) 5,10-Methylenetetrahydrofolate <=> 5,10-Methenyltetrahydrofolate. 5,10-Methylenetetrahydrofolate + NADP+ <=> 5,10-Methenyltetrahydrofolate + NADPH (R01220, EC 1.5.1.5). Catalysed by methylenetetrahydrofolate dehydrogenase (NADP+) / methenyltetrahydrofolate cyclohydrolase: folD (LOK74_10620).
3) 5,10-Methenyltetrahydrofolate <=> 10-Formyltetrahydrofolate. 5,10-Methenyltetrahydrofolate + H2O <=> 10-Formyltetrahydrofolate + H+ (R01655, EC 3.5.4.9). Catalysed by methylenetetrahydrofolate dehydrogenase (NADP+) / methenyltetrahydrofolate cyclohydrolase: folD.
4) 10-Formyltetrahydrofolate <=> Tetrahydrofolate. Reaction R00943. No gene is listed for this step.

## Assimilatory sulfate reduction, sulfate => H2S (module M00176, partly present)
1) Sulfate <=> Adenylyl sulfate. ATP + Sulfate <=> Diphosphate + Adenylyl sulfate (R00529, EC 2.7.7.4). Catalysed by sulfate adenylyltransferase: sat (LOK74_08605), sat (LOK74_14130).
2) Adenylyl sulfate <=> 3'-Phosphoadenylyl sulfate. ATP + Adenylyl sulfate <=> ADP + 3'-Phosphoadenylyl sulfate (R00509, EC 2.7.1.25). Catalysed by adenylylsulfate kinase: cysC (LOK74_08595).
3) 3'-Phosphoadenylyl sulfate <=> Sulfite. Thioredoxin + 3'-Phosphoadenylyl sulfate <=> Thioredoxin disulfide + Sulfite + Adenosine 3',5'-bisphosphate (R02021, EC 1.8.4.8). Catalysed by phosphoadenosine phosphosulfate reductase: LOK74_14135.
4) Sulfite <=> Hydrogen sulfide. Reaction R00858 or R00859. No gene is listed for this step.

## Isoleucine biosynthesis, pyruvate => 2-oxobutanoate (module M00535, partly present)
1) Pyruvate <=> (R)-2-Methylmalate. Reaction R07399. No gene is listed for this step.
2) (R)-2-Methylmalate <=> 2-Methylmaleate. (R)-2-Methylmalate <=> 2-Methylmaleate + H2O (R03896, EC 4.2.1.35). Catalysed by 3-isopropylmalate/(R)-2-methylmalate dehydratase large subunit: leuC; 3-isopropylmalate/(R)-2-methylmalate dehydratase small subunit: leuD.
3) 2-Methylmaleate <=> D-erythro-3-Methylmalate. 2-Methylmaleate + H2O <=> D-erythro-3-Methylmalate (R03898, EC 4.2.1.35). Catalysed by 3-isopropylmalate/(R)-2-methylmalate dehydratase large subunit: leuC; 3-isopropylmalate/(R)-2-methylmalate dehydratase small subunit: leuD.
4) D-erythro-3-Methylmalate <=> 2-Oxobutanoate. 2-Oxobutanoate + CO2 + NADH + H+ <=> D-erythro-3-Methylmalate + NAD+ (R00994, EC 1.1.1.85). Catalysed by 3-isopropylmalate dehydrogenase: leuB.

## Heme biosynthesis, archaea, siroheme => heme (module M00847, partly present)
1) Siroheme <=> 12,18-Didecarboxysiroheme. Siroheme <=> 12,18-Didecarboxysiroheme + 2 CO2 (R12000, EC 4.1.1.111). Catalysed by siroheme decarboxylase: LOK74_13405.
2) 12,18-Didecarboxysiroheme <=> Fe-coproporphyrin III. Reaction R12001. No gene is listed for this step.
3) Fe-coproporphyrin III <=> Heme. Fe-coproporphyrin III + 2 S-Adenosyl-L-methionine <=> Heme + 2 CO2 + 2 5'-Deoxyadenosine + 2 L-Methionine (R12002, EC 1.3.98.6). Catalysed by AdoMet-dependent heme synthase: LOK74_04440. Alternatively: Reaction R11522 (LOK74_16195), as in step 9 of module M00926.

## Guanine ribonucleotide degradation, GMP => Urate (module M00959, partly present)
1) GMP <=> Guanosine. GMP + H2O <=> Guanosine + Orthophosphate (R01227, EC 3.1.3.5). Catalysed by 5'/3'-nucleotidase: surE; 5'-nucleotidase / UDP-sugar diphosphatase: LOK74_13395.
2) Guanosine <=> Guanine. Guanosine + Orthophosphate <=> Guanine + alpha-D-Ribose 1-phosphate (R02147, EC 2.4.2.1). Catalysed by purine-nucleoside phosphorylase: LOK74_10400, LOK74_10405; purine-nucleoside phosphorylase: deoD; purine-nucleoside/S-methyl-5'-thioadenosine phosphorylase / adenosine deaminase: pgeF.
3) Guanine <=> Xanthine. Guanine + H2O <=> Xanthine + Ammonia (R01676, EC 3.5.4.3). Catalysed by guanine deaminase: LOK74_17290.
4) Xanthine <=> Urate. Reaction R02103 or R02107. No gene is listed for this step.

## Thiamine salvage pathway, HMP/HET => TMP (module M00899, partly present)
1) 5-(2-Hydroxyethyl)-4-methylthiazole <=> 4-Methyl-5-(2-phosphooxyethyl)thiazole. Reaction R04448. No gene is listed for this step.
2) New starting compound: 4-Amino-5-hydroxymethyl-2-methylpyrimidine <=> 4-Amino-2-methyl-5-(phosphooxymethyl)pyrimidine. ATP + 4-Amino-5-hydroxymethyl-2-methylpyrimidine <=> ADP + 4-Amino-2-methyl-5-(phosphooxymethyl)pyrimidine (R03471, EC 2.7.1.49). Catalysed by hydroxymethylpyrimidine/phosphomethylpyrimidine kinase: thiD.
3) 4-Amino-2-methyl-5-(phosphooxymethyl)pyrimidine <=> 4-Amino-5-hydroxymethyl-2-methylpyrimidine diphosphate. Reaction R04509 (thiD), as in step 7 of module M00895.
4) 4-Amino-5-hydroxymethyl-2-methylpyrimidine diphosphate + 4-Methyl-5-(2-phosphooxyethyl)thiazole <=> Thiamin monophosphate. 4-Amino-5-hydroxymethyl-2-methylpyrimidine diphosphate + 4-Methyl-5-(2-phosphooxyethyl)thiazole <=> Diphosphate + Thiamin monophosphate (R03223, EC 2.5.1.3). Catalysed by thiamine-phosphate pyrophosphorylase: thiE.

## Serine biosynthesis, glycerate-3P => serine (module M00020, partly present)
1) 3-Phospho-D-glycerate <=> 3-Phosphonooxypyruvate. 3-Phospho-D-glycerate + NAD+ <=> 3-Phosphonooxypyruvate + NADH + H+ (R01513, EC 1.1.1.95). Catalysed by D-3-phosphoglycerate dehydrogenase / 2-oxoglutarate reductase: serA (LOK74_10170), LOK74_12605, LOK74_22770.
2) 3-Phosphonooxypyruvate <=> O-Phospho-L-serine. Reaction R04173. No gene is listed for this step.
3) O-Phospho-L-serine <=> L-Serine. O-Phospho-L-serine + H2O <=> L-Serine + Orthophosphate (R00582, EC 3.1.3.3). Catalysed by phosphoserine phosphatase: LOK74_09210.

## GDP-Man biosynthesis, Fru-6P => GDP-Man (module M01000, partly present)
1) D-Fructose 6-phosphate <=> D-Mannose 6-phosphate. D-Mannose 6-phosphate <=> D-Fructose 6-phosphate (R00772, EC 5.3.1.8). Catalysed by mannose-1-phosphate guanylyltransferase / mannose-6-phosphate isomerase: LOK74_08675.
2) D-Mannose 6-phosphate <=> D-Mannose 1-phosphate. Reaction R01818. No gene is listed for this step.
3) D-Mannose 1-phosphate <=> GDP-mannose. GTP + D-Mannose 1-phosphate <=> Diphosphate + GDP-mannose (R00885, EC 2.7.7.13). Catalysed by mannose-1-phosphate guanylyltransferase / mannose-6-phosphate isomerase: LOK74_08675.

## GDP-D-Rha biosynthesis, GDP-Man => GDP-D-Rha (module M01018, partly present)
1) GDP-mannose <=> GDP-4-dehydro-6-deoxy-D-mannose. Reaction R00888. No gene is listed for this step.
2) GDP-4-dehydro-6-deoxy-D-mannose <=> GDP-6-deoxy-D-mannose. GDP-6-deoxy-D-mannose + NAD+ <=> GDP-4-dehydro-6-deoxy-D-mannose + NADH + H+ (R03397, EC 1.1.1.281). Catalysed by GDP-4-dehydro-6-deoxy-D-mannose reductase: LOK74_08520. Alternatively: GDP-6-deoxy-D-mannose + NADP+ <=> GDP-4-dehydro-6-deoxy-D-mannose + NADPH + H+ (R03399, EC 1.1.1.281). Catalysed by GDP-4-dehydro-6-deoxy-D-mannose reductase: LOK74_08520.

## Further reactions
(25R)-3alpha,7alpha,12alpha-Trihydroxy-5beta-cholestan-26-oyl-CoA <=> (25S)-3alpha,7alpha,12alpha-Trihydroxy-5beta-cholestan-26-oyl-CoA (R08734, EC 5.1.99.4). Catalysed by alpha-methylacyl-CoA racemase: LOK74_05595.
(25R)-3alpha,7alpha-Dihydroxy-5beta-cholestanoyl-CoA <=> (25S)-3alpha,7alpha-Dihydroxy-5beta-cholestanoyl-CoA (R08739, EC 5.1.99.4). Catalysed by alpha-methylacyl-CoA racemase: LOK74_05595.
3-Hydroxypropionyl-CoA <=> Propenoyl-CoA. 3-Hydroxypropionyl-CoA <=> Propenoyl-CoA + H2O (R03045, EC 4.2.1.116). Catalysed by 3-hydroxypropionyl-coenzyme A dehydratase: LOK74_05175.
Propanoyl-CoA <=> (S)-Methylmalonyl-CoA. ATP + Propanoyl-CoA + HCO3- <=> ADP + Orthophosphate + (S)-Methylmalonyl-CoA (R01859, EC 6.4.1.3). Catalysed by propionyl-CoA carboxylase beta subunit: LOK74_10465.
(R)-Methylmalonyl-CoA <=> Succinyl-CoA (R00833, EC 5.4.99.2). Catalysed by methylmalonyl-CoA mutase, N-terminal domain: LOK74_10475.
Malonyl-CoA <=> 3,5,7,9,11,13,15-Heptaoxo-hexadecanoyl-[acp]. 8 Malonyl-CoA + Acyl-carrier protein <=> 3,5,7,9,11,13,15-Heptaoxo-hexadecanoyl-[acp] + 8 CO2 + 8 CoA (R09258, EC 2.3.1.-). Catalysed by minimal PKS ketosynthase (KS/KS alpha): LOK74_08075.
3,5,7,9,11,13,15-Heptaoxo-hexadecanoyl-[acp] <=> 7,9,12-Octaketide intermediate 1 (R09259). Catalysed by minimal PKS ketosynthase (KS/KS alpha): LOK74_08075.
Malonamoyl-[acyl-carrier protein] + Malonyl-CoA <=> 18-Carbamoyl-3,5,7,9,11,13,15,17-octaoxooctadecanoyl-[acp]. Malonamoyl-[acyl-carrier protein] + 8 Malonyl-CoA <=> 18-Carbamoyl-3,5,7,9,11,13,15,17-octaoxooctadecanoyl-[acp] + 8 CO2 + 8 CoA (R11516, EC 2.3.1.260). Catalysed by minimal PKS ketosynthase (KS/KS alpha): LOK74_08075.
Malonyl-CoA <=> 3,5,7,9,11,13,15,17,19-Nonaoxo-eicosanoyl-[acp]. 10 Malonyl-CoA + Acyl-carrier protein <=> 3,5,7,9,11,13,15,17,19-Nonaoxo-eicosanoyl-[acp] + 10 CO2 + 10 CoA (R06643, EC 2.3.1.235, 2.3.1.-). Catalysed by minimal PKS ketosynthase (KS/KS alpha): LOK74_08075.
3-Oxo-OPC8-CoA <=> OPC6-CoA. OPC6-CoA + Acetyl-CoA <=> CoA + 3-Oxo-OPC8-CoA (R07891, EC 2.3.1.16). Catalysed by acetyl-CoA acyltransferase: LOK74_17130.
3-Oxo-OPC6-CoA <=> OPC4-CoA. OPC4-CoA + Acetyl-CoA <=> CoA + 3-Oxo-OPC6-CoA (R07895, EC 2.3.1.16). Catalysed by acetyl-CoA acyltransferase: LOK74_17130.
3-Oxo-OPC4-CoA <=> (+)-7-Isojasmonic acid CoA. (+)-7-Isojasmonic acid CoA + Acetyl-CoA <=> CoA + 3-Oxo-OPC4-CoA (R07899, EC 2.3.1.16). Catalysed by acetyl-CoA acyltransferase: LOK74_17130.
Pyruvate <=> Oxaloacetate. ATP + Pyruvate + HCO3- <=> ADP + Orthophosphate + Oxaloacetate (R00344, EC 6.4.1.1). Catalysed by pyruvate carboxylase: pyc (LOK74_03685).
2-Oxoglutarate <=> L-Glutamate. L-Glutamate + NADP+ + H2O <=> 2-Oxoglutarate + Ammonia + NADPH + H+ (R00248, EC 1.4.1.13). Catalysed by glutamate synthase (NADPH) large chain: gltB (LOK74_08920).
D-Erythrose 4-phosphate + Glycerone phosphate <=> Sedoheptulose 1,7-bisphosphate. Sedoheptulose 1,7-bisphosphate <=> Glycerone phosphate + D-Erythrose 4-phosphate (R01829, EC 4.1.2.13). Catalysed by fructose-bisphosphate aldolase, class II: LOK74_09355, fba.
trans-Anhydromevalonate 5-phosphate <=> Isopentenyl phosphate. trans-Anhydromevalonate 5-phosphate <=> Isopentenyl phosphate + CO2 (R12895, EC 4.1.1.126). Catalysed by flavin prenyltransferase: LOK74_05760, LOK74_09930.
Isopentenyl phosphate <=> Isopentenyl diphosphate. ATP + Isopentenyl phosphate <=> ADP + Isopentenyl diphosphate (R10093, EC 2.7.4.26). Catalysed by isopentenyl phosphate kinase: LOK74_22675.
(5S,6S)-6-Amino-5-hydroxycyclohexa-1,3-diene-1-carboxylate <=> (1R,6S)-6-Amino-5-oxocyclohex-2-ene-1-carboxylate (R09707, EC 5.3.3.17). Catalysed by trans-2,3-dihydro-3-hydroxyanthranilate isomerase: LOK74_15535.
5-Aminopentanoate <=> 5-Oxopentanoate. 5-Aminopentanoate + 2-Oxoglutarate <=> 5-Oxopentanoate + L-Glutamate (R02274, EC 2.6.1.48). Catalysed by 4-aminobutyrate aminotransferase / (S)-3-amino-2-methylpropionate transaminase / 5-aminovalerate transaminase: gabT (LOK74_11770), gabT (LOK74_17855).
(1R,6R)-6-Hydroxy-2-succinylcyclohexa-2,4-diene-1-carboxylate <=> 2-Succinylbenzoate. 2-Succinylbenzoate + H2O <=> (1R,6R)-6-Hydroxy-2-succinylcyclohexa-2,4-diene-1-carboxylate (R04031, EC 4.2.1.113). Catalysed by o-succinylbenzoate synthase: menC (LOK74_03300).
L-Lysine <=> D-Lysine (R00460, EC 5.1.1.10). Catalysed by amino-acid racemase: LOK74_22915, LOK74_23350.
L-2-Aminoadipate <=> 2-Oxoadipate. L-2-Aminoadipate + 2-Oxoglutarate <=> 2-Oxoadipate + L-Glutamate (R01939, EC 2.6.1.39). Catalysed by 2-aminoadipate transaminase: LOK74_01835.
Hydroxypyruvate <=> D-Glycerate. D-Glycerate + NAD+ <=> Hydroxypyruvate + NADH + H+ (R01388, EC 1.1.1.26). Catalysed by glyoxylate reductase: LOK74_02425.
D-Glycerate <=> 2-Phospho-D-glycerate. D-Glycerate + ATP <=> 2-Phospho-D-glycerate + ADP (R08572, EC 2.7.1.165). Catalysed by glycerate 2-kinase: LOK74_12350.
alpha-D-Glucose 6-phosphate <=> beta-D-Glucose 6-phosphate (R02739, EC 5.3.1.9). Catalysed by glucose-6-phosphate isomerase: LOK74_01130.
Glycolate + Oxygen <=> Glyoxylate + Hydrogen peroxide (R00475, EC 1.1.3.15). Catalysed by glycolate dehydrogenase FAD-linked subunit: LOK74_04335, LOK74_09500, LOK74_18585; glycolate dehydrogenase FAD-binding subunit: LOK74_09510; glycolate dehydrogenase iron-sulfur subunit: LOK74_09505, LOK74_18580.
Glyoxylate + L-Glutamate <=> 2-Oxoglutarate + Glycine. Glycine + 2-Oxoglutarate <=> Glyoxylate + L-Glutamate (R00372, EC 2.6.1.-). Catalysed by 2-aminoadipate transaminase: LOK74_01835.
Glyoxylate <=> Glycine. L-Alanine + Glyoxylate <=> Pyruvate + Glycine (R00369, EC 2.6.1.-). Catalysed by 2-aminoadipate transaminase: LOK74_01835.
Uridine <=> alpha-D-Ribose 1-phosphate. Uridine + Orthophosphate <=> Uracil + alpha-D-Ribose 1-phosphate (R01876, EC 2.4.2.2, 2.4.2.3). Catalysed by pyrimidine-nucleoside phosphorylase: LOK74_10395; uridine phosphorylase: LOK74_15695.
D-Ribulose 1-phosphate <=> Glycerone phosphate. D-Ribulose 1-phosphate <=> Glycerone phosphate + Glycolaldehyde (R12696, EC 4.1.2.17). Catalysed by L-fuculose-phosphate aldolase: LOK74_17680.
Demethylmenaquinol <=> Menaquinol. Demethylmenaquinol + S-Adenosyl-L-methionine <=> Menaquinol + S-Adenosyl-L-homocysteine (R09736, EC 2.1.1.163). Catalysed by demethylmenaquinone methyltransferase / 2-methoxy-6-polyprenyl-1,4-benzoquinol methylase: LOK74_09940.
4-Hydroxybenzoate + all-trans-Polyprenyl diphosphate <=> 4-Hydroxy-3-polyprenylbenzoate. all-trans-Polyprenyl diphosphate + 4-Hydroxybenzoate <=> 4-Hydroxy-3-polyprenylbenzoate + Diphosphate (R05000, EC 2.5.1.39). Catalysed by 4-hydroxybenzoate polyprenyltransferase: ubiA (LOK74_09935).
4-Hydroxy-3-polyprenylbenzoate <=> 2-Polyprenylphenol. 2-Polyprenylphenol + CO2 <=> 4-Hydroxy-3-polyprenylbenzoate (R04985, EC 4.1.1.98). Catalysed by flavin prenyltransferase: LOK74_05760, LOK74_09930.
2-Methoxy-6-all-trans-polyprenyl-1,4-benzoquinol <=> 5-Methoxy-2-methyl-3-(all-trans-polyprenyl)benzene-1,4-diol. S-Adenosyl-L-methionine + 2-Methoxy-6-all-trans-polyprenyl-1,4-benzoquinol <=> S-Adenosyl-L-homocysteine + 5-Methoxy-2-methyl-3-(all-trans-polyprenyl)benzene-1,4-diol (R09737, EC 2.1.1.201). Catalysed by demethylmenaquinone methyltransferase / 2-methoxy-6-polyprenyl-1,4-benzoquinol methylase: LOK74_09940.
Xylitol <=> D-Xylulose. Xylitol + NAD+ <=> D-Xylulose + NADH + H+ (R01896, EC 1.1.1.14). Catalysed by L-iditol 2-dehydrogenase: LOK74_17960, LOK74_17965.
D-Xylulose <=> D-Xylulose 5-phosphate. ATP + D-Xylulose <=> ADP + D-Xylulose 5-phosphate (R01639, EC 2.7.1.17). Catalysed by xylulokinase: LOK74_17305, xylB (LOK74_19955).
2-(1,2-Epoxy-1,2-dihydrophenyl)acetyl-CoA <=> 2-Oxepin-2(3H)-ylideneacetyl-CoA (R09837, EC 5.3.3.18). Catalysed by 2-(1,2-epoxy-1,2-dihydrophenyl)acetyl-CoA isomerase: LOK74_05600.
3-Oxo-5,6-dehydrosuberyl-CoA <=> 5-Carboxy-2-pentenoyl-CoA. 3-Oxo-5,6-dehydrosuberyl-CoA + CoA <=> 5-Carboxy-2-pentenoyl-CoA + Acetyl-CoA (R09839, EC 2.3.1.223). Catalysed by 2-(1,2-epoxy-1,2-dihydrophenyl)acetyl-CoA isomerase: LOK74_05600.
(3S)-3-Hydroxyadipyl-CoA <=> 3-Oxoadipyl-CoA. (3S)-3-Hydroxyadipyl-CoA + NAD+ <=> 3-Oxoadipyl-CoA + NADH + H+ (R06941, EC 1.1.1.157). Catalysed by 3-hydroxybutyryl-CoA dehydrogenase: LOK74_19570.
3-Oxoadipyl-CoA <=> Succinyl-CoA. Succinyl-CoA + Acetyl-CoA <=> CoA + 3-Oxoadipyl-CoA (R00829, EC 2.3.1.16). Catalysed by acetyl-CoA acyltransferase: LOK74_17130.
3-Hydroxyanthranilate <=> 2-Amino-3-carboxymuconate semialdehyde. 3-Hydroxyanthranilate + Oxygen <=> 2-Amino-3-carboxymuconate semialdehyde (R02665, EC 1.13.11.6). Catalysed by 3-hydroxyanthranilate 3,4-dioxygenase: LOK74_00580.
Oxaloacetate <=> L-Aspartate. L-Aspartate + 2-Oxoglutarate <=> Oxaloacetate + L-Glutamate (R00355, EC 2.6.1.1). Catalysed by aspartate aminotransferase: LOK74_09665.
N-Acetyl-L-citrulline <=> L-Citrulline. N-Acetyl-L-citrulline + H2O <=> Acetate + L-Citrulline (R09107, EC 3.5.1.16). Catalysed by acetylornithine deacetylase: LOK74_11775.
Anthraniloyl-CoA <=> 2-Methylquinolin-4-ol. Anthraniloyl-CoA + 2 Malonyl-CoA <=> 2-Methylquinolin-4-ol + 3 CO2 + 3 CoA (R12049, EC 2.3.1.-). Catalysed by acyl carrier protein: acpP (LOK74_06140), LOK74_07925, LOK74_08040, LOK74_08140.
Indoleglycerol phosphate <=> Indole. Indoleglycerol phosphate <=> Indole + D-Glyceraldehyde 3-phosphate (R02340, EC 4.2.1.20). Catalysed by tryptophan synthase alpha chain: trpA; tryptophan synthase beta chain: trpB.
Acetate <=> Acetyl-CoA. ATP + Acetate + CoA <=> AMP + Diphosphate + Acetyl-CoA (R00235, EC 6.2.1.1). Catalysed by acetyl-CoA synthetase: LOK74_04670, LOK74_08400, acsA (LOK74_11640).
2-Amino-3-carboxymuconate semialdehyde <=> 2-Aminomuconate semialdehyde. 2-Amino-3-carboxymuconate semialdehyde <=> 2-Aminomuconate semialdehyde + CO2 (R04323, EC 4.1.1.45). Catalysed by aminocarboxymuconate-semialdehyde decarboxylase: LOK74_00585.
2-Aminomuconate semialdehyde <=> 2-Aminomuconate. 2-Aminomuconate semialdehyde + NAD+ + H2O <=> 2-Aminomuconate + H+ + NADH (R03889, EC 1.2.1.32). Catalysed by aminomuconate-semialdehyde/2-hydroxymuconate-6-semialdehyde dehydrogenase: LOK74_00595.
5,10-Methylenetetrahydrofolate <=> 5-Methyltetrahydrofolate. 5-Methyltetrahydrofolate + NAD+ <=> 5,10-Methylenetetrahydrofolate + NADH + H+ (R07168, EC 1.5.1.54). Catalysed by methionine synthase / methylenetetrahydrofolate reductase (NADH): LOK74_11300.
D-Galactonate <=> 2-Dehydro-3-deoxy-D-galactonate. D-Galactonate <=> 2-Dehydro-3-deoxy-D-galactonate + H2O (R03033, EC 4.2.1.6). Catalysed by galactonate dehydratase: dgoD (LOK74_22785).
L-2,3-Diaminopropanoate + Citrate <=> 2-[(L-Alanin-3-ylcarbamoyl)methyl]-2-hydroxybutanedioate. ATP + L-2,3-Diaminopropanoate + Citrate <=> AMP + Diphosphate + 2-[(L-Alanin-3-ylcarbamoyl)methyl]-2-hydroxybutanedioate (R12308, EC 6.3.2.54). Catalysed by L-2,3-diaminopropanoate---citrate ligase: LOK74_15440.
2-[(2-Aminoethylcarbamoyl)methyl]-2-hydroxybutanedioate <=> 2-[(L-Alanin-3-ylcarbamoyl)methyl]-3-(2-aminoethylcarbamoyl)-2-hydroxypropanoate. ATP + 2-[(2-Aminoethylcarbamoyl)methyl]-2-hydroxybutanedioate + L-2,3-Diaminopropanoate <=> AMP + Diphosphate + 2-[(L-Alanin-3-ylcarbamoyl)methyl]-3-(2-aminoethylcarbamoyl)-2-hydroxypropanoate (R12311, EC 6.3.2.55). Catalysed by 2-[(L-alanin-3-ylcarbamoyl)methyl]-3-(2-aminoethylcarbamoyl)-2-hydroxypropanoate/diaminobutyryl-citryl-ethanolamine synthase: LOK74_15455.
2-[(L-Alanin-3-ylcarbamoyl)methyl]-3-(2-aminoethylcarbamoyl)-2-hydroxypropanoate <=> Staphyloferrin B. ATP + 2-[(L-Alanin-3-ylcarbamoyl)methyl]-3-(2-aminoethylcarbamoyl)-2-hydroxypropanoate + 2-Oxoglutarate <=> AMP + Diphosphate + Staphyloferrin B (R12312, EC 6.3.2.56). Catalysed by staphyloferrin B/achromobactin synthase: LOK74_15450.
Thiamin monophosphate <=> Thiamine. Thiamin monophosphate + H2O <=> Thiamine + Orthophosphate (R02135, EC 3.1.3.100). Catalysed by ribosome biogenesis GTPase / thiamine phosphate phosphatase: rsgA (LOK74_05685), rsgA (LOK74_21560).
Thiamine <=> Thiamin diphosphate. ATP + Thiamine <=> AMP + Thiamin diphosphate (R00619, EC 2.7.6.2). Catalysed by thiamine pyrophosphokinase: LOK74_19795.
Dethiobiotin <=> Biotin. Dethiobiotin + Sulfur donor + 2 S-Adenosyl-L-methionine + 2 e- + 2 H+ <=> Biotin + 2 L-Methionine + 2 5'-Deoxyadenosine (R01078, EC 2.8.1.6). Catalysed by biotin synthase: bioB (LOK74_18025).
(S)-Allantoin <=> Allantoate. (S)-Allantoin + H2O <=> Allantoate (R02425, EC 3.5.2.5). Catalysed by allantoinase: allB (LOK74_04635).
L-Threonine <=> 2-Oxobutanoate. L-Threonine <=> 2-Oxobutanoate + Ammonia (R00996, EC 4.3.1.19). Catalysed by threonine dehydratase: eutB (LOK74_07005), ilvA (LOK74_16185).
7,8-Dihydroneopterin 3'-triphosphate <=> 6-Pyruvoyltetrahydropterin. 7,8-Dihydroneopterin 3'-triphosphate <=> 6-Pyruvoyltetrahydropterin + Triphosphate (R04286, EC 4.2.3.12). Catalysed by 6-pyruvoyltetrahydropterin/6-carboxytetrahydropterin synthase: LOK74_08260, queD.
(2S)-3-Sulfolactaldehyde <=> (S)-3-Sulfolactate. (2S)-3-Sulfolactaldehyde + NADP+ + H2O <=> (S)-3-Sulfolactate + NADPH + H+ (R11678, EC 1.2.1.97). Catalysed by 3-sulfolactaldehyde dehydrogenase: LOK74_02410.
Ammonia <=> L-Glutamine. ATP + L-Glutamate + Ammonia <=> ADP + Orthophosphate + L-Glutamine (R00253, EC 6.3.1.2). Catalysed by glutamine synthetase: glnA (LOK74_07080).
L-Arginine <=> L-Ornithine + Urea. L-Arginine + H2O <=> L-Ornithine + Urea (R00551, EC 3.5.3.1). Catalysed by arginase: rocF (LOK74_22345).
Propanoyl-CoA <=> Propenoyl-CoA. Electron-transferring flavoprotein + Propanoyl-CoA <=> Reduced electron-transferring flavoprotein + Propenoyl-CoA (R04432, EC 1.3.8.1). Catalysed by butyryl-CoA dehydrogenase: LOK74_19560.
3-Oxopropanoate <=> Acetyl-CoA. 3-Oxopropanoate + CoA + NAD+ <=> Acetyl-CoA + CO2 + NADH + H+ (R00705, EC 1.2.1.18, 1.2.1.27). Catalysed by malonate-semialdehyde dehydrogenase (acetylating) / methylmalonate-semialdehyde dehydrogenase: LOK74_07360, LOK74_09360.
3-Oxopropanoate <=> Acetyl-CoA. 3-Oxopropanoate + CoA + NADP+ <=> Acetyl-CoA + CO2 + NADPH + H+ (R00706, EC 1.2.1.18). Catalysed by malonate-semialdehyde dehydrogenase (acetylating) / methylmalonate-semialdehyde dehydrogenase: LOK74_07360, LOK74_09360.
O-Phospho-L-homoserine <=> L-Threonine. O-Phospho-L-homoserine + H2O <=> L-Threonine + Orthophosphate (R01466, EC 4.2.3.1). Catalysed by threonine synthase: thrC (LOK74_13220), LOK74_22630.
Ascorbate <=> L-Ascorbate 6-phosphate. Protein N(pi)-phospho-L-histidine + Ascorbate <=> Protein histidine + L-Ascorbate 6-phosphate (R07671, EC 2.7.1.194). Catalysed by ascorbate PTS system EIIA or EIIAB component: LOK74_04520; ascorbate PTS system EIIB component: LOK74_04525, LOK74_15740; ascorbate PTS system EIIC component: LOK74_04530, LOK74_15745.
L-Ribulose 5-phosphate <=> D-Xylulose 5-phosphate (R05850, EC 5.1.3.4). Catalysed by L-ribulose-5-phosphate 4-epimerase: LOK74_07635.
Acetoacetate <=> (R)-3-Hydroxybutanoate. (R)-3-Hydroxybutanoate + NAD+ <=> Acetoacetate + NADH + H+ (R01361, EC 1.1.1.30). Catalysed by 3-hydroxybutyrate dehydrogenase: LOK74_06780.
L-Serine <=> Pyruvate. L-Serine <=> Pyruvate + Ammonia (R00220, EC 4.3.1.17, 4.3.1.19). Catalysed by L-serine dehydratase: sdaAB (LOK74_05720), sdaAA (LOK74_05725); threonine dehydratase: eutB, ilvA.
UDP-N-acetyl-alpha-D-glucosamine <=> UDP-N-acetyl-2-amino-2-deoxy-D-glucuronate. UDP-N-acetyl-alpha-D-glucosamine + 2 NAD+ + H2O <=> UDP-N-acetyl-2-amino-2-deoxy-D-glucuronate + 2 NADH + 2 H+ (R00421, EC 1.1.1.136). Catalysed by UDP-N-acetyl-D-glucosamine dehydrogenase: LOK74_05465.
Decaprenol phosphate + UDP-N-acetyl-D-glucosamine <=> GlcNAc-pyrophosphoryldecaprenol. UDP-N-acetyl-D-glucosamine + Decaprenol phosphate <=> UMP + GlcNAc-pyrophosphoryldecaprenol (R12075, EC 2.7.8.35). Catalysed by UDP-GlcNAc:undecaprenyl-phosphate/decaprenyl-phosphate GlcNAc-1-phosphate transferase: LOK74_19165.
1D-myo-Inositol 3-phosphate <=> myo-Inositol. 1D-myo-Inositol 3-phosphate + H2O <=> myo-Inositol + Orthophosphate (R01187, EC 3.1.3.25). Catalysed by myo-inositol-1(or 4)-monophosphatase: LOK74_14875, LOK74_15140.
UDP-alpha-D-galactose <=> UDP-glucose. UDP-glucose <=> UDP-alpha-D-galactose (R00291, EC 5.1.3.2). Catalysed by UDP-glucose 4-epimerase: LOK74_05475, LOK74_13865, galE (LOK74_22445).
1-Acyl-sn-glycerol 3-phosphate <=> Phosphatidate. Phosphatidate + CoA <=> 1-Acyl-sn-glycerol 3-phosphate + Acyl-CoA (R02241, EC 2.3.1.51). Catalysed by 1-acyl-sn-glycerol-3-phosphate acyltransferase: LOK74_10055.
[Lipoyl-carrier protein E2]-N6-octanoyl-L-lysine <=> Enzyme N6-(dihydrolipoyl)lysine. [Lipoyl-carrier protein E2]-N6-octanoyl-L-lysine + [Fe-S] cluster scaffold protein carrying a [4Fe-4S]2+ cluster + 2 S-Adenosyl-L-methionine + 2 Reduced [2Fe-2S] ferredoxin + 8 H+ <=> Enzyme N6-(dihydrolipoyl)lysine + [Fe-S] cluster scaffold protein + 2 Hydrogen sulfide + 4 Fe2+ + 2 L-Methionine + 2 5'-Deoxyadenosine + 2 Oxidized [2Fe-2S] ferredoxin (R12423, EC 2.8.1.8). Catalysed by lipoyl synthase: lipA.
1-Pyrroline-4-hydroxy-2-carboxylate <=> 2,5-Dioxopentanoate. 1-Pyrroline-4-hydroxy-2-carboxylate + H2O <=> 2,5-Dioxopentanoate + Ammonia (R02280, EC 3.5.4.22). Catalysed by 1-pyrroline-4-hydroxy-2-carboxylate deaminase: LOK74_16020.
Ectoine <=> N(alpha)-Acetyl-L-2,4-diaminobutyrate. Ectoine + H2O <=> N(alpha)-Acetyl-L-2,4-diaminobutyrate (R09800, EC 3.5.4.44). Catalysed by ectoine hydrolase: LOK74_07025.
1,6-Anhydro-N-acetyl-beta-muramate <=> N-Acetylmuramic acid 6-phosphate. ATP + 1,6-Anhydro-N-acetyl-beta-muramate + H2O <=> ADP + N-Acetylmuramic acid 6-phosphate (R12755, EC 2.7.1.170). Catalysed by anhydro-N-acetylmuramic acid kinase: LOK74_23015.
Prephenate <=> 3-(4-Hydroxyphenyl)pyruvate. Prephenate + NAD+ <=> 3-(4-Hydroxyphenyl)pyruvate + CO2 + NADH + H+ (R01728, EC 1.3.1.12). Catalysed by prephenate dehydrogenase: LOK74_09850.
4-Aminobutanoate <=> Succinate semialdehyde. 4-Aminobutanoate + 2-Oxoglutarate <=> Succinate semialdehyde + L-Glutamate (R01648, EC 2.6.1.19). Catalysed by 4-aminobutyrate aminotransferase: LOK74_16475; 4-aminobutyrate aminotransferase / (S)-3-amino-2-methylpropionate transaminase / 5-aminovalerate transaminase: gabT.
L-Ornithine <=> D-Ornithine (R00672, EC 5.1.1.10). Catalysed by amino-acid racemase: LOK74_22915, LOK74_23350.
